One subsystem of AGORA2 Streptococcus dysgalactiae subsp equisimilis GGS 124, a genome-scale metabolic model of Streptococcus dysgalactiae subsp equisimilis GGS 124, version 2.01: 3 reactions and 6 genes.

1. Choline-TMA lyase, EC 4.3.99.4
   Choline => Acetaldehyde + trimethylamine  (cytosol)

2. triphosphoribosyl-dephospho-CoA synthase
   ATP + Dephospho-CoA + proton <=> Adenine + 2-(5-triphosphoribosyl)-3-dephospho-CoA  (cytosol)
   Genes: SDEG_RS02165 or SDEG_RS03930 or upp [WP_003058279.1] or WP_012767473.1

3. Peptide-methionine thioredoxin-disulfide S-oxidoreductase
   Water + Peptide-L-methionine + Oxidized thioredoxin <=> Peptide-L-methionine (R)-S-oxide + Reduced thioredoxin  (cytosol)
   Genes: SDEG_RS07620 or SDEG_RS06010
   MetaNetX MNXR85179

Genes: SDEG_RS02165, SDEG_RS03930, upp, WP_012767473.1, SDEG_RS07620, SDEG_RS06010

Subsystem: Others